One subsystem of LS483372 (sDiegoMart/coralme), a genome-scale metabolic model of an organism or community that the file does not name: 69 reactions and 43 genes.
The model file names no subsystems; reactions are grouped by the subsystem or pathway that their identifiers have in BiGG, VMH, KEGG or MetaCyc, so a group may be only a fragment of its pathway.

1. AMP nucleosidase, EC 3.2.2.4
   H2O + AMP -> Adenine + Alpha-D-Ribose 5-phosphate  (cytosol)
   Genes: G_PA14_12490
   MetaNetX MNXR95827

2. Adenine phosphoribosyltransferase, EC 2.4.2.7, 2.4.2.8
   Adenine + 5-Phospho-alpha-D-ribose 1-diphosphate -> AMP + Diphosphate  (cytosol)
   Genes: G_PA14_44500
   Rhea 16609, 16610; KEGG R00190; MetaNetX MNXR95482

3. Purine-nucleoside phosphorylase (Adenosine), EC 2.4.2.1
   Phosphate + Adenosine <-> Adenine + Alpha-D-Ribose 1-phosphate  (cytosol)
   Genes: G_PA14_44140
   Rhea 27642, 27643; KEGG R01561; MetaNetX MNXR103343

4. Pyrimidine-nucleoside phosphorylase (uracil), EC 2.4.2.2, 2.4.2.3
   Phosphate + Uridine <-> Uracil + Alpha-D-Ribose 1-phosphate  (cytosol)
   Genes: G_PA14_44140
   Rhea 24388, 24389; KEGG R01876; MetaNetX MNXR103377

5. Deoxyuridine phosphorylase, EC 2.4.2.4, 2.4.2.2, 2.4.2.3, 2.4.2.1
   Phosphate + Deoxyuridine <-> 2-Deoxy-D-ribose 1-phosphate + Uracil  (cytosol)
   Genes: G_PA14_44140
   Rhea 22827, 22826; KEGG R02484; MetaNetX MNXR97818

6. Uracil phosphoribosyltransferase, EC 2.4.2.9
   5-Phospho-alpha-D-ribose 1-diphosphate + Uracil -> Diphosphate + UMP  (cytosol)
   Genes: G_PA14_61470 or G_PA14_05270
   Rhea 13017, 13018; KEGG R00966; MetaNetX MNXR105142

7. 5'-nucleotidase (UMP), EC 3.1.3.5
   H2O + UMP -> Phosphate + Uridine  (cytosol)
   Genes: G_PA14_17450
   Rhea 29359, 29360; KEGG R00963; MetaNetX MNXR102032

8. UMP kinase, EC 2.7.4.14, 2.7.4.22, 2.7.4.4
   ATP + UMP <-> ADP + UDP  (cytosol)
   Genes: G_PA14_17080
   Rhea 24400, 24401; KEGG R00158; MetaNetX MNXR105118

9. Ap4A hydrolase, EC 3.6.1.41
   H2O + P1,P4-Bis(5'-adenosyl) tetraphosphate -> 2 ADP + 2 H+  (cytosol)
   Genes: G_PA14_07700
   Rhea 24252, 24253; KEGG R00125; MetaNetX MNXR95856

10. ATP amine hydrolysis (spontaneous), EC 3.5.4.18, 3.5.4.17
   ATP + H2O + H+ -> Ammonium + ITP  (cytosol)
   Genes: G_PA_s0001
   Rhea 13038, 13037; KEGG R00088; MetaNetX MNXR96130

11. Nucleoside triphosphate pyrophosphorylase (itp), EC 3.6.1.-, 3.6.1.8, 3.6.1.9, 3.6.1.66
   H2O + ITP -> H+ + Diphosphate + IMP  (cytosol)
   Genes: G_PA14_05050
   Rhea 29399, 29400; KEGG R00720; MetaNetX MNXR102056

12. 5'-nucleotidase (IMP), EC 3.1.3.5, 3.1.3.99
   H2O + IMP -> Phosphate + Inosine  (cytosol)
   Genes: G_PA14_17450
   Rhea 27718, 27719; KEGG R01126; MetaNetX MNXR102030

13. Inosine hydrolase, EC 3.2.2.1, 3.2.2.2, 3.2.2.8
   H2O + Inosine -> Hypoxanthine + D-Ribose  (cytosol)
   Genes: G_PA14_01760
   Rhea 16657, 16658; KEGG R01770; MetaNetX MNXR100844

14. Hypoxanthine dehydrogenase, EC 1.17.1.4
   H2O + NAD+ + Hypoxanthine -> H+ + NADH + Xanthine  (cytosol)
   Genes: G_PA14_44740 and G_PA14_44710 and G_PA14_44760
   Rhea 24670, 24671; KEGG R01768; MetaNetX MNXR100747

15. Xanthine dehydrogenase, EC 1.17.1.4
   H2O + NAD+ + Xanthine -> H+ + NADH + Urate  (cytosol)
   Genes: G_PA14_44740 and G_PA14_44710 and G_PA14_44760
   Rhea 16669, 16670; KEGG R02103; MetaNetX MNXR105225

16. Xanthine phosphoribosyltransferase, EC 2.4.2.22, 2.4.2.8
   5-Phospho-alpha-D-ribose 1-diphosphate + Xanthine -> Diphosphate + Xanthosine 5'-phosphate  (cytosol)
   Genes: G_PA14_61460 or G_PA14_69940
   Rhea 10800, 10801; KEGG R02142; MetaNetX MNXR105243

17. 5'-nucleotidase (XMP), EC 3.1.3.5
   H2O + Xanthosine 5'-phosphate -> Phosphate + Xanthosine  (cytosol)
   Genes: G_PA14_17450
   Rhea 28530, 28531; KEGG R02719; MetaNetX MNXR102029

18. Xanthosine hydrolase, EC 3.2.2.1
   H2O + Xanthosine -> D-Ribose + Xanthine  (cytosol)
   Genes: G_PA14_01760
   Rhea 27994, 27995; KEGG R02143; MetaNetX MNXR105245

19. Hypoxanthine phosphoribosyltransferase (Hypoxanthine), EC 2.4.2.8
   5-Phospho-alpha-D-ribose 1-diphosphate + Hypoxanthine -> Diphosphate + IMP  (cytosol)
   Genes: G_PA14_61460
   Rhea 17973, 17974; KEGG R01132; MetaNetX MNXR100752

20. Carbamate deaminase, EC 4.2.1.104, 3.5.1.110
   2 H+ + Carbamate -> Ammonium + CO2  (cytosol)
   Genes: G_PA_s0001
   Rhea 15649, 15650; KEGG R07316; MetaNetX MNXR96481

21. Cytidylate kinase (CMP), EC 2.7.4.14, 2.7.4.25
   ATP + CMP <-> ADP + CDP  (cytosol)
   Genes: G_PA14_23320
   Rhea 11600, 11601; KEGG R00512; MetaNetX MNXR97047

22. Nucleoside-diphosphate kinase (ATP:CDP), EC 2.7.4.6
   ATP + CDP <-> ADP + CTP  (cytosol)
   Genes: G_PA14_14820
   Rhea 25237, 25238; KEGG R00570; MetaNetX MNXR101936

23. Nucleoside triphosphate pyrophosphorylase (ctp), EC 3.6.1.65, 3.6.1.8, 3.6.1.9
   H2O + CTP -> H+ + Diphosphate + CMP  (cytosol)
   Genes: G_PA14_52160
   Rhea 27762, 27763; KEGG R00515; MetaNetX MNXR102053

24. Ribonucleoside-diphosphate reductase (CDP), EC 1.17.4.1
   Reduced thioredoxin + CDP -> H2O + Oxidized thioredoxin + DCDP  (cytosol)
   Genes: G_PA14_49470 and G_PA14_49460 and G_PA14_69200
   KEGG R02024; MetaNetX MNXR104064

25. Cytidylate kinase (dCMP), EC 2.7.4.13, 2.7.4.14, 2.7.4.25
   ATP + DCMP <-> ADP + DCDP  (cytosol)
   Genes: G_PA14_23320
   Rhea 25094, 25095; KEGG R01665; MetaNetX MNXR97053

26. Nucleoside-diphosphate kinase (ATP:dCDP), EC 2.7.4.6
   ATP + DCDP <-> ADP + DCTP  (cytosol)
   Genes: G_PA14_14820
   Rhea 27678, 27679; KEGG R02326; MetaNetX MNXR101939

27. DCTP deaminase, EC 3.5.4.13, 3.6.1.23
   H2O + H+ + DCTP -> Ammonium + DUTP  (cytosol)
   Genes: G_PA14_19090
   Rhea 22680, 22681; KEGG R02325; MetaNetX MNXR97201

28. DUTP diphosphatase, EC 3.6.1.-, 3.6.1.23, 3.6.1.9
   H2O + DUTP -> H+ + Diphosphate + DUMP  (cytosol)
   Genes: G_PA14_70260
   Rhea 10248, 10249; KEGG R02100; MetaNetX MNXR97822

29. 5'-nucleotidase (dUMP), EC 3.1.3.5, 3.1.3.89
   H2O + DUMP -> Phosphate + Deoxyuridine  (cytosol)
   Genes: G_PA14_17450
   Rhea 29355, 29356; KEGG R02102; MetaNetX MNXR102028

30. Thymidylate synthase, EC 2.1.1.45
   DUMP + 5,10-Methylenetetrahydrofolate -> 7,8-Dihydrofolate + DTMP  (cytosol)
   Genes: G_PA14_04480
   Rhea 12104, 12105; KEGG R02101; MetaNetX MNXR104889

31. DTMP kinase, EC 2.7.4.12, 2.7.4.13, 2.7.4.9
   ATP + DTMP <-> ADP + DTDP  (cytosol)
   Genes: G_PA14_25740
   Rhea 13517, 13518; KEGG R02094; MetaNetX MNXR97804

32. Nucleoside-diphosphate kinase (ATP:dTDP), EC 2.7.4.6
   ATP + DTDP <-> ADP + DTTP  (cytosol)
   Genes: G_PA14_14820
   Rhea 27682, 27683; KEGG R02093; MetaNetX MNXR101937

33. 5'-nucleotidase (dTMP), EC 3.1.3.35, 3.1.3.5, 3.1.3.89
   H2O + DTMP -> Phosphate + Thymidine  (cytosol)
   Genes: G_PA14_17450
   Rhea 11080, 11081; KEGG R01569; MetaNetX MNXR102035

34. Nucleoside-diphosphate kinase (ATP:dUDP), EC 2.7.4.6
   ATP + DUDP <-> ADP + DUTP  (cytosol)
   Genes: G_PA14_14820
   Rhea 28582, 28583; KEGG R02331; MetaNetX MNXR101938

35. Deoxyadenylate kinase, EC 2.7.4.11, 2.7.4.13, 2.7.4.3
   ATP + DAMP <-> ADP + DADP  (cytosol)
   Genes: G_PA14_16700
   Rhea 23100, 23101; KEGG R01547; MetaNetX MNXR96117

36. Nucleoside-diphosphate kinase (ATP:dADP), EC 2.7.4.6
   ATP + DADP <-> ADP + DATP  (cytosol)
   Genes: G_PA14_14820
   Rhea 27674, 27675; KEGG R01137; MetaNetX MNXR101940

37. Diguanylate cyclase, EC 2.7.7.65
   2 GTP -> 2 Diphosphate + Cyclic diguanosine monophosphate  (cytosol)
   Genes: G_PA14_16500 or G_PA14_42220 or G_PA14_49890
   MetaNetX MNXR97353

38. GTP amine hydrolysis (spontaneous)
   H2O + H+ + GTP -> Ammonium + XTP  (cytosol)
   Genes: G_PA_s0001
   MetaNetX MNXR100459

39. Nucleoside triphosphate pyrophosphorylase (xtp), EC 3.6.1.-, 3.6.1.66
   H2O + XTP -> H+ + Diphosphate + Xanthosine 5'-phosphate  (cytosol)
   Genes: G_PA14_05050
   Rhea 28610, 28611; KEGG R02720; MetaNetX MNXR102051

40. Guanylate cyclase, EC 4.6.1.1, 4.6.1.2, 2.7.7.65
   GTP -> Diphosphate + 3',5'-Cyclic GMP  (cytosol)
   Genes: G_PA14_45930 or G_PA14_42220 or G_PA14_16500 or G_PA14_49890
   Rhea 13665, 13666; KEGG R00434; MetaNetX MNXR100463

41. 3',5'-cyclic-nucleotide phosphodiesterase, EC 3.1.4.35, 3.1.4.17
   H2O + 3',5'-Cyclic GMP -> H+ + GMP  (cytosol)
   Genes: G_PA14_53140 or G_PA14_56790
   Rhea 16958, 16957; KEGG R01234; MetaNetX MNXR100078

42. Guanylate kinase (GMP:ATP), EC 2.7.4.8
   ATP + GMP <-> ADP + GDP  (cytosol)
   Genes: G_PA14_70440
   Rhea 20780, 20781; KEGG R00332; MetaNetX MNXR100144

43. 5'-nucleotidase (GMP), EC 3.1.3.5
   H2O + GMP -> Phosphate + Guanosine  (cytosol)
   Genes: G_PA14_17450
   Rhea 27714, 27715; KEGG R01227; MetaNetX MNXR100381

44. Guanine deaminase, EC 3.5.4.3
   H2O + H+ + Guanine -> Ammonium + Xanthine  (cytosol)
   Genes: G_PA14_44770
   Rhea 14665, 14666; KEGG R01676; MetaNetX MNXR100464

45. Guanine phosphoribosyltransferase, EC 2.4.2.22, 2.4.2.7, 2.4.2.8
   5-Phospho-alpha-D-ribose 1-diphosphate + Guanine -> Diphosphate + GMP  (cytosol)
   Genes: G_PA14_61460
   Rhea 25424, 25425; KEGG R01229; MetaNetX MNXR100409

46. Linear diguanylate phosphodiesterase
   H2O + 5-Phosphoguanylyl(3->5)guanosine -> H+ + 2 GMP  (cytosol)
   Genes: G_PA14_60870
   MetaNetX MNXR101036

47. Nucleoside-diphosphate kinase (ATP:GDP), EC 2.7.4.6
   ATP + GDP <-> ADP + GTP  (cytosol)
   Genes: G_PA14_14820
   Rhea 27686, 27687; KEGG R00330; MetaNetX MNXR96119

48. Nucleoside-diphosphate kinase (ATP:UDP), EC 2.7.4.6
   ATP + UDP <-> ADP + UTP  (cytosol)
   Genes: G_PA14_14820
   Rhea 25098, 25099; KEGG R00156; MetaNetX MNXR101935

49. Nucleoside triphosphate pyrophosphorylase (utp), EC 3.6.1.8, 3.6.1.9
   H2O + UTP -> H+ + Diphosphate + UMP  (cytosol)
   Genes: G_PA14_52160 or G_PA14_58110
   Rhea 29395, 29396; KEGG R00662; MetaNetX MNXR102055

50. Nicotinate-nucleotide adenylyltransferase, EC 2.7.7.1, 2.7.7.18
   ATP + H+ + Nicotinate D-ribonucleotide <-> Diphosphate + Deamino-NAD+  (cytosol)
   Genes: G_PA14_12020
   Rhea 22860, 22861; KEGG R03005; MetaNetX MNXR101978

51. 5'-nucleotidase (dCMP), EC 3.1.3.5, 3.1.3.89
   H2O + DCMP -> Phosphate + Deoxycytidine  (cytosol)
   Genes: G_PA14_17450
   Rhea 29363, 29364; KEGG R01664; MetaNetX MNXR102033

52. 5'-nucleotidase (CMP), EC 3.1.3.5, 3.1.3.91
   H2O + CMP -> Phosphate + Cytidine  (cytosol)
   Genes: G_PA14_17450
   Rhea 29367, 29368; KEGG R00511; MetaNetX MNXR102034

53. 5'-nucleotidase (dAMP), EC 3.1.3.5, 3.1.3.89
   H2O + DAMP -> Phosphate + Deoxyadenosine  (cytosol)
   Genes: G_PA14_17450
   Rhea 29371, 29372; KEGG R02088; MetaNetX MNXR102036

54. Deoxyadenosine deaminase, EC 3.5.4.4
   H2O + H+ + Deoxyadenosine -> Ammonium + Deoxyinosine  (cytosol)
   Genes: G_PA14_01830
   Rhea 28190, 28191; KEGG R02556; MetaNetX MNXR97076

55. 5'-nucleotidase (AMP), EC 3.1.3.5
   H2O + AMP -> Phosphate + Adenosine  (cytosol)
   Genes: G_PA14_17450
   Rhea 29375, 29376; KEGG R00183; MetaNetX MNXR102037

56. Adenosine deaminase, EC 3.5.4.4
   H2O + H+ + Adenosine -> Ammonium + Inosine  (cytosol)
   Genes: G_PA14_01830
   Rhea 24408, 24409; KEGG R01560; MetaNetX MNXR95432

57. Nucleoside triphosphate pyrophosphorylase (atp), EC 3.6.1.8, 3.6.1.9
   ATP + H2O -> H+ + AMP + Diphosphate  (cytosol)
   Genes: G_PA14_52160
   Rhea 14245, 14246; KEGG R00087; MetaNetX MNXR102054

58. 3',5'-cyclic-nucleotide phosphodiesterase, EC 3.1.4.17, 3.1.4.53
   H2O + CAMP -> H+ + AMP  (cytosol)
   Genes: G_PA14_65690
   Rhea 25278, 25279; KEGG R00191; MetaNetX MNXR95886

59. Peroxyaminoacrylate reductase
   NADH + Peroxyaminoacrylate -> H2O + NAD+ + 3-Aminoacrylate  (cytosol)
   Genes: G_PA14_70480
   MetaNetX MNXR103056

60. 3-aminoacrylate hydrolase, EC 3.5.1.-
   H2O + H+ + 3-Aminoacrylate -> Ammonium + Malonate semialdehyde  (cytosol)
   Genes: G_PA14_24610
   Rhea 34950, 34948; KEGG R09983; MetaNetX MNXR94854

61. Ribonucleoside-diphosphate reductase (ADP), EC 1.17.4.1
   ADP + Reduced thioredoxin -> H2O + DADP + Oxidized thioredoxin  (cytosol)
   Genes: G_PA14_49470 and G_PA14_49460 and G_PA14_69200
   KEGG R02017; MetaNetX MNXR104060

62. Ribonucleoside-diphosphate reductase (GDP), EC 1.17.4.1
   GDP + Reduced thioredoxin -> H2O + DGDP + Oxidized thioredoxin  (cytosol)
   Genes: G_PA14_49470 and G_PA14_49460 and G_PA14_69200
   KEGG R02019; MetaNetX MNXR104062

63. Deoxyguanylate kinase (dGMP:ATP), EC 2.7.4.12, 2.7.4.13, 2.7.4.8
   ATP + DGMP <-> ADP + DGDP  (cytosol)
   Genes: G_PA14_70440
   Rhea 12697, 12698; KEGG R02090; MetaNetX MNXR97320

64. Nucleoside-diphosphate kinase (ATP:dGDP), EC 2.7.4.6
   ATP + DGDP <-> ADP + DGTP  (cytosol)
   Genes: G_PA14_14820
   Rhea 27690, 27691; KEGG R01857; MetaNetX MNXR96118

65. Nucleoside triphosphate tripolyhydrolase, EC 3.1.5.1
   H2O + DGTP -> Inorganic triphosphate + Deoxyguanosine  (cytosol)
   Genes: G_PA14_24730
   Rhea 15193, 15194; KEGG R01856; MetaNetX MNXR102057

66. Nucleoside triphosphate pyrophosphorylase (dgtp), EC 3.6.1.-, 3.6.1.19, 3.6.1.9, 3.6.1.8
   H2O + DGTP -> H+ + Diphosphate + DGMP  (cytosol)
   Genes: G_PA14_52160
   Rhea 28362, 28363; KEGG R01855; MetaNetX MNXR102049

67. 5'-nucleotidase (dGMP), EC 3.1.3.5, 3.1.3.89
   H2O + DGMP -> Phosphate + Deoxyguanosine  (cytosol)
   Genes: G_PA14_17450
   Rhea 29379, 29380; KEGG R01968; MetaNetX MNXR102038

68. Ribonucleoside-diphosphate reductase (UDP), EC 1.17.4.1
   UDP + Reduced thioredoxin -> H2O + Oxidized thioredoxin + DUDP  (cytosol)
   Genes: G_PA14_49470 and G_PA14_49460 and G_PA14_69200
   KEGG R02018; MetaNetX MNXR104066

69. Nucleoside triphosphate pyrophosphorylase (gtp), EC 3.6.1.-, 3.6.1.8, 3.6.1.9
   H2O + GTP -> H+ + Diphosphate + GMP  (cytosol)
   Genes: G_PA14_52160
   Rhea 29391, 29392; KEGG R00426; MetaNetX MNXR102052

Subsystem: Nucleotide Salvage Pathway